One subsystem of ModelinRefCondition_sqdg183_9_12_15_c (bgoli/cbmpy-dev), a genome-scale metabolic model of an organism or community that the file does not name: 7 reactions.
The model file names no subsystems; reactions are grouped by the subsystem or pathway that their identifiers have in BiGG, VMH, KEGG or MetaCyc, so a group may be only a fragment of its pathway.

reaction | equation | compartment | EC | gene rule | PMID
isocitrate dehydrogenase (NADP) | NADP+ + Isocitrate → CO2 + NADPH + 2-Oxoglutarate | cytosol | - | - | -
2 oxoglutarate decarboxylase | 2-Oxoglutarate + H+ → CO2 + Succinic semialdehyde | cytosol | 4.1.1.71 | - | -
Succinate dehydrogenase | Succinate [cytosol] + FAD [cytosol] ⇌ FADH2 [extracellular space] + Fumarate [cytosol] | several | 1.3.5.1 | - | -
fumarase | H2O + Fumarate ⇌ L-Malate | cytosol | 4.2.1.2 | - | -
malate dehydrogenase | NAD+ + L-Malate ⇌ H+ + NADH + Oxaloacetate | cytosol | 1.1.1.299, 1.1.1.37 | - | -
citrate synthase | H2O + Acetyl-CoA + Oxaloacetate → H+ + CoA + Citrate | cytosol | 2.3.3.1, 2.3.3.16, 2.3.3.3 | - | -
succinyl-CoA synthetase (ADP-forming) | ATP + CoA + Succinate ⇌ ADP + Phosphate + Succinyl-CoA | cytosol | 6.2.1.5 | - | -

Subsystem: Citric Acid Cycle